A KEGG organism pathway
Organism: Clupea harengus (Atlantic herring) (Eukaryotes > Animals > Fishes > other Teleostei) (part 2 of 2)
Genes are placed on KEGG's reference pathway by orthology. The organism may not use every step.

## Further reactions
2-Oxoglutarate <=> Succinyl-CoA. 2-Oxoglutarate + CoA + NAD+ <=> Succinyl-CoA + CO2 + NADH + H+ (R08549, EC 1.2.1.105). Catalysed by 2-oxoglutarate dehydrogenase E1 component: ogdhb (105889493), ogdha (105907564), ogdhl (105909734); dihydrolipoyl dehydrogenase: dld, 105912765; 2-oxoglutarate dehydrogenase E2 component (dihydrolipoamide succinyltransferase): dlst (105889813).
L-Glutamate <=> 4-Aminobutanoate. L-Glutamate <=> 4-Aminobutanoate + CO2 (R00261, EC 4.1.1.15). Catalysed by glutamate decarboxylase: gad2 (105889318), gad3 (105900485), gad1a (105903012), gad1b (105911763), 122130693.
4-Aminobutanoate <=> Succinate semialdehyde. 4-Aminobutanoate + 2-Oxoglutarate <=> Succinate semialdehyde + L-Glutamate (R01648, EC 2.6.1.19). Catalysed by 4-aminobutyrate aminotransferase / (S)-3-amino-2-methylpropionate transaminase: abat (105899982), 105900204.
L-Glutamate <=> L-Glutamyl-tRNA(Glu). tRNA(Glu) + L-Glutamate + ATP <=> L-Glutamyl-tRNA(Glu) + Diphosphate + AMP (R05578, EC 6.1.1.17). Catalysed by glutamyl-tRNA synthetase: ears2 (105895791); bifunctional glutamyl/prolyl-tRNA synthetase: eprs1 (105896626).
5-Aminolevulinate <=> Porphobilinogen. 2 5-Aminolevulinate <=> Porphobilinogen + 2 H2O (R00036, EC 4.2.1.24). Catalysed by porphobilinogen synthase: alad (105913139).
Porphobilinogen <=> Hydroxymethylbilane. 4 Porphobilinogen + H2O <=> Hydroxymethylbilane + 4 Ammonia (R00084, EC 2.5.1.61). Catalysed by hydroxymethylbilane synthase: hmbsa (105906678).
Hydroxymethylbilane <=> Uroporphyrinogen III. Hydroxymethylbilane <=> Uroporphyrinogen III + H2O (R03165, EC 4.2.1.75). Catalysed by uroporphyrinogen-III synthase: uros (105903302).
Isocitrate <=> 2-Oxoglutarate. Isocitrate + NAD+ <=> 2-Oxoglutarate + CO2 + NADH + H+ (R00709, EC 1.1.1.41). Catalysed by isocitrate dehydrogenase (NAD+): idh3a (105892520), 105894125, idh3g (105897358), idh3b (105912616).
3-Phospho-D-glycerate <=> 3-Phosphonooxypyruvate. 3-Phospho-D-glycerate + NAD+ <=> 3-Phosphonooxypyruvate + NADH + H+ (R01513, EC 1.1.1.95). Catalysed by D-3-phosphoglycerate dehydrogenase / 2-oxoglutarate reductase: phgdh (122131665).
D-Ribose 5-phosphate <=> 5-Phospho-alpha-D-ribose 1-diphosphate. ATP + D-Ribose 5-phosphate <=> AMP + 5-Phospho-alpha-D-ribose 1-diphosphate (R01049, EC 2.7.6.1). Catalysed by ribose-phosphate pyrophosphokinase: prps1a (105890483), 105902837, 105905875.
L-Pipecolate <=> (S)-2,3,4,5-Tetrahydropyridine-2-carboxylate. L-Pipecolate + Oxygen <=> (S)-2,3,4,5-Tetrahydropyridine-2-carboxylate + Hydrogen peroxide (R02204, EC 1.5.3.7). Catalysed by sarcosine oxidase / L-pipecolate oxidase: 105890439, pipox (105897169).
L-2-Aminoadipate 6-semialdehyde <=> L-2-Aminoadipate. L-2-Aminoadipate 6-semialdehyde + NAD+ + H2O <=> L-2-Aminoadipate + NADH + H+ (R03102, EC 1.2.1.31). Catalysed by aldehyde dehydrogenase family 7 member A1: aldh7a1.
L-2-Aminoadipate 6-semialdehyde <=> L-2-Aminoadipate. L-2-Aminoadipate 6-semialdehyde + NADP+ + H2O <=> L-2-Aminoadipate + NADPH + H+ (R03103, EC 1.2.1.31). Catalysed by aldehyde dehydrogenase family 7 member A1: aldh7a1.
L-Serine <=> 5,10-Methylenetetrahydromethanopterin. L-Serine + 5,6,7,8-Tetrahydromethanopterin <=> 5,10-Methylenetetrahydromethanopterin + Glycine + H2O (R09099, EC 2.1.2.1). Catalysed by glycine hydroxymethyltransferase: shmt2, shmt1.
2-Phospho-D-glycerate <=> 3-Phospho-D-glycerate (R01518, EC 5.4.2.11). Catalysed by 2,3-bisphosphoglycerate-dependent phosphoglycerate mutase: pgam2 (105889301), pgam1b (105896293), pgam1a (105904382); bisphosphoglycerate/phosphoglycerate mutase: bpgm (105888494).
alpha-D-Glucose 6-phosphate <=> beta-D-Fructose 6-phosphate (R02740, EC 5.3.1.9). Catalysed by glucose-6-phosphate isomerase: gpib.
Homogentisate <=> 4-Maleylacetoacetate. Homogentisate + Oxygen <=> 4-Maleylacetoacetate (R02519, EC 1.13.11.5). Catalysed by homogentisate 1,2-dioxygenase: hgd (122130876).
4-Maleylacetoacetate <=> 4-Fumarylacetoacetate (R03181, EC 5.2.1.2). Catalysed by maleylacetoacetate isomerase: gstz1 (105900803), 116221782.
3-Fumarylpyruvate <=> Fumarate + Pyruvate. 3-Fumarylpyruvate + H2O <=> Fumarate + Pyruvate (R01085, EC 3.7.1.5). Catalysed by acylpyruvate hydrolase: fahd1 (105892037).
Gentisate aldehyde <=> 2,5-Dihydroxybenzoate. 2,5-Dihydroxybenzoate + Hydrogen peroxide <=> Gentisate aldehyde + Oxygen + H2O (R02657, EC 1.2.3.1). Catalysed by aldehyde oxidase: aox5 (105905663), aox6 (105905679).
S-(Hydroxymethyl)glutathione <=> S-Formylglutathione. S-(Hydroxymethyl)glutathione + NAD+ <=> S-Formylglutathione + NADH + H+ (R06983, EC 1.1.1.284). Catalysed by S-(hydroxymethyl)glutathione dehydrogenase / alcohol dehydrogenase: 105896540, 105897440, 105908745, 105908764.
S-Formylglutathione <=> Formate. S-Formylglutathione + H2O <=> Formate + Glutathione (R00527, EC 3.1.2.12). Catalysed by S-formylglutathione hydrolase: esd (105905180).
5-Methyltetrahydrofolate <=> 5,10-Methylenetetrahydrofolate. 5-Methyltetrahydrofolate + NADP+ <=> 5,10-Methylenetetrahydrofolate + NADPH + H+ (R01224, EC 1.5.1.53). Catalysed by methylenetetrahydrofolate reductase (NADPH): mthfr (122131825).
Xanthine <=> Urate. Xanthine + NAD+ + H2O <=> Urate + NADH + H+ (R02103, EC 1.17.1.4). Catalysed by xanthine dehydrogenase/oxidase: xdh (105908236).
Urate <=> 5-Hydroxyisourate. Urate + Oxygen + H2O <=> 5-Hydroxyisourate + Hydrogen peroxide (R02106, EC 1.7.3.3). Catalysed by urate oxidase: uox (122130204).
5-Hydroxyisourate <=> 5-Hydroxy-2-oxo-4-ureido-2,5-dihydro-1H-imidazole-5-carboxylate. 5-Hydroxyisourate + H2O <=> 5-Hydroxy-2-oxo-4-ureido-2,5-dihydro-1H-imidazole-5-carboxylate (R06601, EC 3.5.2.17). Catalysed by 5-hydroxyisourate hydrolase: urahb (105898036), uraha (105906521).
(S)-Allantoin <=> Allantoate. (S)-Allantoin + H2O <=> Allantoate (R02425, EC 3.5.2.5). Catalysed by allantoinase: zgc:103559 (105898261).
Allantoate <=> (S)-Ureidoglycolate + Urea. Allantoate + H2O <=> (S)-Ureidoglycolate + Urea (R02422, EC 3.5.3.4). Catalysed by allantoicase: allc (105889806).
Ammonia <=> L-Glutamine. ATP + L-Glutamate + Ammonia <=> ADP + Orthophosphate + L-Glutamine (R00253, EC 6.3.1.2). Catalysed by glutamine synthetase: glulb (105895159), 105902568.
1,3,7-Trimethyluric acid <=> 3,6,8-Trimethylallantoin. 1,3,7-Trimethyluric acid + Oxygen + 2 H2O <=> 3,6,8-Trimethylallantoin + CO2 + Hydrogen peroxide (R07981, EC 1.7.3.3). Catalysed by urate oxidase: uox.
3'-Phosphoadenylyl sulfate <=> Adenylyl sulfate. 3'-Phosphoadenylyl sulfate + H2O <=> Adenylyl sulfate + Orthophosphate (R00508, EC 3.1.3.7). Catalysed by 3'(2'), 5'-bisphosphate nucleotidase: bpnt1 (105889797); Golgi-resident PAP phosphatase: bpnt2 (105893831).
Sulfite <=> Sulfate. Sulfite + Oxygen + H2O <=> Sulfate + Hydrogen peroxide (R00533, EC 1.8.3.1). Catalysed by sulfite oxidase: suox (105912190).
Hydrogen sulfide <=> S-Sulfanylglutathione. Hydrogen sulfide + Glutathione + Quinone <=> S-Sulfanylglutathione + Hydroquinone (R11929, EC 1.8.5.8). Catalysed by eukaryotic sulfide quinone oxidoreductase: 105892492, sqor (105892493).
S-Sulfanylglutathione <=> Sulfite. S-Sulfanylglutathione + Oxygen + H2O <=> Glutathione + Sulfite (R08678, EC 1.13.11.18). Catalysed by sulfur dioxygenase: ethe1 (105901653).
Methanethiol <=> Hydrogen sulfide. Methanethiol + Oxygen + H2O <=> Hydrogen sulfide + Formaldehyde + Hydrogen peroxide (R01851, EC 1.8.3.4). Catalysed by methanethiol oxidase: selenbp1 (105908938).
Thiosulfate <=> Sulfite. Thiosulfate + Cyanide ion <=> Sulfite + Thiocyanate (R01931, EC 2.8.1.1). Catalysed by thiosulfate/3-mercaptopyruvate sulfurtransferase: mpst (105890773), 105893545.
Carbamoyl phosphate <=> Ammonia + CO2. 2 ATP + Ammonia + CO2 + H2O <=> 2 ADP + Orthophosphate + Carbamoyl phosphate (R00149, EC 6.3.4.16). Catalysed by carbamoyl-phosphate synthase (ammonia): cps1 (105908013).
D-Glucose 1-phosphate <=> UDP-glucose. UTP + D-Glucose 1-phosphate <=> Diphosphate + UDP-glucose (R00289, EC 2.7.7.9). Catalysed by UTP--glucose-1-phosphate uridylyltransferase: ugp2b (105893478), ugp2a (105909394).
UDP-glucose <=> UDP-glucuronate. UDP-glucose + H2O + 2 NAD+ <=> UDP-glucuronate + 2 NADH + 2 H+ (R00286, EC 1.1.1.22). Catalysed by UDPglucose 6-dehydrogenase: 105892446, ugdh (105903996).
O-Phospho-L-serine <=> L-Serine. O-Phospho-L-serine + H2O <=> L-Serine + Orthophosphate (R00582, EC 3.1.3.3). Catalysed by phosphoserine phosphatase: psph (105909284).
Ethanol <=> Acetaldehyde. Ethanol + NADP+ <=> Acetaldehyde + NADPH + H+ (R00746, EC 1.1.1.2). Catalysed by alcohol dehydrogenase (NADP+): akr1a1a (105901177), akr1a1b (105904434).
Ethanol <=> Acetaldehyde. Ethanol + NAD+ <=> Acetaldehyde + NADH + H+ (R00754, EC 1.1.1.1). Catalysed by S-(hydroxymethyl)glutathione dehydrogenase / alcohol dehydrogenase: 105896540, 105897440, 105908745, 105908764.
D-Fructose <=> D-Fructose 1-phosphate. ATP + D-Fructose <=> ADP + D-Fructose 1-phosphate (R00866, EC 2.7.1.3). Catalysed by ketohexokinase: khk (105909927).
D-Fructose 1-phosphate <=> Glycerone phosphate. D-Fructose 1-phosphate <=> Glycerone phosphate + D-Glyceraldehyde (R02568, EC 4.1.2.13). Catalysed by fructose-bisphosphate aldolase, class I: aldoca, aldob, aldoab, aldoaa.
alpha-D-Glucose <=> beta-D-Glucose (R01602, EC 5.1.3.3). Catalysed by aldose 1-epimerase: galm (105890934).
D-Glucono-1,5-lactone <=> D-Gluconic acid. D-Glucono-1,5-lactone + H2O <=> D-Gluconic acid (R01519, EC 3.1.1.17). Catalysed by gluconolactonase: 105911683, 105911684, 105911799.
beta-D-Glucose <=> beta-D-Glucose 6-phosphate. ATP + beta-D-Glucose <=> ADP + beta-D-Glucose 6-phosphate (R01600, EC 2.7.1.1, 2.7.1.2). Catalysed by hexokinase: hk2 (105890014), hk1 (105890935), hkdc1 (105890937), 105897396, 105898373; glucokinase: gck (105903589).
beta-D-Glucose <=> beta-D-Glucose 6-phosphate. beta-D-Glucose + ADP <=> beta-D-Glucose 6-phosphate + AMP (R09086, EC 2.7.1.147). Catalysed by ADP-dependent glucokinase: adpgk (105900908), adpgk2 (105911208).
alpha-D-Glucose <=> alpha-D-Glucose 6-phosphate. ATP + alpha-D-Glucose <=> ADP + alpha-D-Glucose 6-phosphate (R01786, EC 2.7.1.1, 2.7.1.2). Catalysed by hexokinase: hk2, hk1, hkdc1, 105897396, 105898373; glucokinase: gck.
alpha-D-Glucose <=> alpha-D-Glucose 6-phosphate. alpha-D-Glucose + ADP <=> alpha-D-Glucose 6-phosphate + AMP (R09085, EC 2.7.1.147). Catalysed by ADP-dependent glucokinase: adpgk, adpgk2.
D-Glucose 1-phosphate <=> alpha-D-Glucose 6-phosphate (R00959, EC 5.4.2.2). Catalysed by phosphoglucomutase: 105891376, pgm1 (105913145); phosphoglucomutase / phosphopentomutase: pgm2 (105903533).
Butanoyl-CoA <=> Crotonoyl-CoA. Butanoyl-CoA + FAD <=> FADH2 + Crotonoyl-CoA (R01175, EC 1.3.8.1). Catalysed by butyryl-CoA dehydrogenase: acads (105891021).
D-Glucuronate <=> D-Glucuronate 1-phosphate. ATP + D-Glucuronate <=> ADP + D-Glucuronate 1-phosphate (R01476, EC 2.7.1.43). Catalysed by glucuronokinase: gkup (105893755).
Pyridoxal <=> 4-Pyridoxate. Pyridoxal + Oxygen + H2O <=> 4-Pyridoxate + Hydrogen peroxide (R01709, EC 1.2.3.1). Catalysed by aldehyde oxidase: aox5, aox6.
Pyridoxamine <=> Pyridoxal. Pyridoxamine + H2O + Oxygen <=> Pyridoxal + Ammonia + Hydrogen peroxide (R01710, EC 1.4.3.5). Catalysed by pyridoxamine 5'-phosphate oxidase: pnpo (105888904).
Pyridoxine <=> Pyridoxal. Pyridoxine + Oxygen <=> Pyridoxal + Hydrogen peroxide (R01711, EC 1.4.3.5). Catalysed by pyridoxamine 5'-phosphate oxidase: pnpo.
L-Threonine <=> Glycine. L-Threonine <=> Glycine + Acetaldehyde (R00751, EC 4.1.2.48). Catalysed by threonine aldolase: tha1 (105908582).
(S)-Lactate <=> Pyruvate. (S)-Lactate + NAD+ <=> Pyruvate + NADH + H+ (R00703, EC 1.1.1.27). Catalysed by L-lactate dehydrogenase: ldhbb (105895664), ldhba (105897551), ldha (105908805).
epsilon-Caprolactone <=> 6-Hydroxyhexanoic acid. epsilon-Caprolactone + H2O <=> 6-Hydroxyhexanoic acid (R03751, EC 3.1.1.17). Catalysed by gluconolactonase: 105911683, 105911684, 105911799.
6-Hydroxyhexanoic acid <=> Adipate semialdehyde. 6-Hydroxyhexanoic acid + NADP+ <=> Adipate semialdehyde + NADPH + H+ (R05231, EC 1.1.1.2). Catalysed by alcohol dehydrogenase (NADP+): akr1a1a, akr1a1b.
3-Hydroxy-3-(4-methylpent-3-en-1-yl)glutaryl-CoA <=> 7-Methyl-3-oxo-6-octenoyl-CoA. 3-Hydroxy-3-(4-methylpent-3-en-1-yl)glutaryl-CoA <=> 7-Methyl-3-oxo-6-octenoyl-CoA + Acetate (R08090, EC 4.1.3.4). Catalysed by hydroxymethylglutaryl-CoA lyase: hmgcl (105897249), hmgcll1 (105911534).
3-Hydroxy-5-methylhex-4-enoyl-CoA <=> 5-Methyl-3-oxo-4-hexenoyl-CoA. 3-Hydroxy-5-methylhex-4-enoyl-CoA + NAD+ <=> 5-Methyl-3-oxo-4-hexenoyl-CoA + NADH + H+ (R08094, EC 1.1.1.35). Catalysed by 3-hydroxyacyl-CoA dehydrogenase: hadh.
O-Phospho-L-serine <=> 3-Phosphonooxypyruvate. O-Phospho-L-serine + 2-Oxoglutarate <=> 3-Phosphonooxypyruvate + L-Glutamate (R04173, EC 2.6.1.52). Catalysed by phosphoserine aminotransferase: psat1 (105912583).
Protoanemonin <=> cis-Acetylacrylate. Protoanemonin + H2O <=> cis-Acetylacrylate (R05510, EC 3.1.1.45). Catalysed by carboxymethylenebutenolidase: cmbl (105890227), cmbl (122131200).
cis-4-Carboxymethylenebut-2-en-4-olide <=> 2-Maleylacetate. cis-4-Carboxymethylenebut-2-en-4-olide + H2O <=> 2-Maleylacetate (R03893, EC 3.1.1.45). Catalysed by carboxymethylenebutenolidase: cmbl.
Chloroacetaldehyde <=> Chloroacetic acid. Chloroacetaldehyde + NAD+ + H2O <=> Chloroacetic acid + NADH + H+ (R05286, EC 1.2.1.3). Catalysed by aldehyde dehydrogenase (NAD+): aldh16a1, aldh3a2b, 105897198, 105897199, 122130857.
trans-3-Chloro-2-propene-1-ol <=> trans-3-Chloroallyl aldehyde. trans-3-Chloro-2-propene-1-ol + NAD+ <=> trans-3-Chloroallyl aldehyde + NADH + H+ (R05233, EC 1.1.1.1). Catalysed by S-(hydroxymethyl)glutathione dehydrogenase / alcohol dehydrogenase: 105896540, 105897440, 105908745, 105908764.
trans-3-Chloroallyl aldehyde <=> trans-3-Chloroacrylic acid. trans-3-Chloroallyl aldehyde + H2O <=> trans-3-Chloroacrylic acid + 2 H+ (R05237, EC 1.2.1.3). Catalysed by aldehyde dehydrogenase (NAD+): aldh16a1, aldh3a2b, 105897198, 105897199, 122130857.
cis-3-Chloro-2-propene-1-ol <=> cis-3-Chloroallyl aldehyde. cis-3-Chloro-2-propene-1-ol + NAD+ <=> cis-3-Chloroallyl aldehyde + NADH + H+ (R05234, EC 1.1.1.1). Catalysed by S-(hydroxymethyl)glutathione dehydrogenase / alcohol dehydrogenase: 105896540, 105897440, 105908745, 105908764.
cis-3-Chloroallyl aldehyde <=> cis-3-Chloroacrylic acid. cis-3-Chloroallyl aldehyde + H2O <=> cis-3-Chloroacrylic acid + 2 H+ (R05238, EC 1.2.1.3). Catalysed by aldehyde dehydrogenase (NAD+): aldh16a1, aldh3a2b, 105897198, 105897199, 122130857.
Phenylacetaldehyde <=> Phenylacetic acid. Phenylacetaldehyde + NAD+ + H2O <=> Phenylacetic acid + NADH + H+ (R02536, EC 1.2.1.5). Catalysed by aldehyde dehydrogenase (NAD(P)+): aldh3b1, aldh3b4.
Phenylacetaldehyde <=> Phenylacetic acid. Phenylacetaldehyde + NADP+ + H2O <=> Phenylacetic acid + NADPH + H+ (R02537, EC 1.2.1.5). Catalysed by aldehyde dehydrogenase (NAD(P)+): aldh3b1, aldh3b4.
cis-2-Chloro-4-carboxymethylenebut-2-en-1,4-olide <=> 2-Chloromaleylacetate. cis-2-Chloro-4-carboxymethylenebut-2-en-1,4-olide + H2O <=> 2-Chloromaleylacetate (R05511, EC 3.1.1.45). Catalysed by carboxymethylenebutenolidase: cmbl.
trans-4-Carboxymethylenebut-2-en-4-olide <=> 2-Maleylacetate. trans-4-Carboxymethylenebut-2-en-4-olide + H2O <=> 2-Maleylacetate (R06838, EC 3.1.1.45). Catalysed by carboxymethylenebutenolidase: cmbl.
2,5-Dichloro-carboxymethylenebut-2-en-4-olide <=> 2,5-Dichloro-4-oxohex-2-enedioate. 2,5-Dichloro-carboxymethylenebut-2-en-4-olide + H2O <=> 2,5-Dichloro-4-oxohex-2-enedioate (R06835, EC 3.1.1.45). Catalysed by carboxymethylenebutenolidase: cmbl.
1-Hydroxymethylnaphthalene <=> 1-Naphthaldehyde. 1-Hydroxymethylnaphthalene + NAD+ <=> 1-Naphthaldehyde + NADH + H+ (R06917, EC 1.1.1.1). Catalysed by S-(hydroxymethyl)glutathione dehydrogenase / alcohol dehydrogenase: 105896540, 105897440, 105908745, 105908764.
(2-Naphthyl)methanol <=> 2-Naphthaldehyde. (2-Naphthyl)methanol + NAD+ <=> 2-Naphthaldehyde + NADH + H+ (R06927, EC 1.1.1.1). Catalysed by S-(hydroxymethyl)glutathione dehydrogenase / alcohol dehydrogenase: 105896540, 105897440, 105908745, 105908764.
Citronellyl-CoA <=> Geranoyl-CoA. Citronellyl-CoA + Acceptor <=> Geranoyl-CoA + Reduced acceptor (R08089, EC 1.3.99.-). Catalysed by citronellyl-CoA dehydrogenase: zgc:85777 (105902051).
5-Fluoromuconolactone <=> 2-Maleylacetate. 5-Fluoromuconolactone + H2O <=> 2-Maleylacetate + Hydrofluoric acid (R08120, EC 3.1.1.45). Catalysed by carboxymethylenebutenolidase: cmbl.
4-Fluoromuconolactone <=> 2-Maleylacetate. 4-Fluoromuconolactone + H2O <=> 2-Maleylacetate + Hydrofluoric acid (R08121, EC 3.1.1.45). Catalysed by carboxymethylenebutenolidase: cmbl.
L-Fucose <=> L-Fucono-1,5-lactone. L-Fucose + NAD+ <=> L-Fucono-1,5-lactone + NADH + H+ (R08926, EC 1.1.1.122). Catalysed by D-threo-aldose 1-dehydrogenase: hsd17b14 (116218339).
L-Fuconate <=> 2-Dehydro-3-deoxy-L-fuconate. L-Fuconate <=> 2-Dehydro-3-deoxy-L-fuconate + H2O (R03688, EC 4.2.1.68). Catalysed by L-fuconate dehydratase: enosf1 (105911000).
2,3,5-Trichlorodienelactone <=> 2,3,5-Trichloromaleylacetate. 2,3,5-Trichlorodienelactone + H2O <=> 2,3,5-Trichloromaleylacetate (R09136, EC 3.1.1.45). Catalysed by carboxymethylenebutenolidase: cmbl.
3-Chloro-2-methyldienelactone <=> 3-Chloro-2-methylmaleylacetate. 3-Chloro-2-methyldienelactone + H2O <=> 3-Chloro-2-methylmaleylacetate (R09220, EC 3.1.1.45). Catalysed by carboxymethylenebutenolidase: cmbl.
2-Chloro-5-methyl-cis-dienelactone <=> 2-Chloro-5-methylmaleylacetate. 2-Chloro-5-methyl-cis-dienelactone + H2O <=> 2-Chloro-5-methylmaleylacetate (R09222, EC 3.1.1.45). Catalysed by carboxymethylenebutenolidase: cmbl.

## Other genes on the map
amacr (105909343): alpha-methylacyl-CoA racemase [K01796; EC 5.1.99.4]
fuom (105912320): L-fucose mutarotase [K02431; EC 5.1.3.29]
pdhx (105900743): dihydrolipoamide dehydrogenase-binding protein of pyruvate dehydrogenase complex [K13997]

The pathway described above: Microbial metabolism in diverse environments - Clupea harengus (Atlantic herring)
KEGG pathway char01120

## Modules complete in this genome
Pentose phosphate pathway (Pentose phosphate cycle) (M00004)
Pentose phosphate pathway, oxidative phase, glucose-6P => ribulose-5P (M00006)
Pentose phosphate pathway, non-oxidative phase, fructose-6P => ribose-5P (M00007)
